Cardiolipin Biosynthesis CL(i-14:0/i-13:0/a-25:0/i-13:0)[rac] (SMP0386288)

Organism: Homo sapiens
Category: Metabolite Pathway / Metabolic

Description
Cardiolipin (CL) is an important component of the inner mitochondrial membrane where it constitutes about 20% of the total lipid composition. It is essential for the optimal function of numerous enzymes that are involved in mitochondrial energy metabolism (Wikipedia). Cardiolipin biosynthesis occurs mainly in the mitochondria, but there also exists an alternative synthesis route for CDP-diacylglycerol that takes place in the endoplasmic reticulum. This second route may supplement this pathway. All membrane-localized enzymes are coloured dark green in the image. First, dihydroxyacetone phosphate (or glycerone phosphate) from glycolysis is used by the cytosolic enzyme glycerol-3-phosphate dehydrogenase [NAD(+)] to synthesize sn-glycerol 3-phosphate. Second, the mitochondrial outer membrane enzyme glycerol-3-phosphate acyltransferase esterifies an acyl-group to the sn-1 position of sn-glycerol 3-phosphate to form 1-acyl-sn-glycerol 3-phosphate (lysophosphatidic acid or LPA). Third, the enzyme 1-acyl-sn-glycerol-3-phosphate acyltransferase converts LPA into phosphatidic acid (PA or 1,2-diacyl-sn-glycerol 3-phosphate) by esterifying an acyl-group to the sn-2 position of the glycerol backbone. PA is then transferred to the inner mitochondrial membrane to continue cardiolipin synthesis. Fourth, magnesium-dependent phosphatidate cytidylyltransferase catalyzes the conversion of PA into CDP-diacylglycerol. Fifth, CDP-diacylglycerol--glycerol-3-phosphate 3-phosphatidyltransferase synthesizes phosphatidylglycerophosphate (PGP). Sixth, phosphatidylglycerophosphatase and protein-tyrosine phosphatase dephosphorylates PGP to form phosphatidylglycerol (PG). Last, cardiolipin synthase catalyzes the synthesis of cardiolipin by transferring a phosphatidyl group from a second CDP-diacylglycerol to PG. It requires a divalent metal cation cofactor.

Reactions among these elements
1. Dihydroxyacetone phosphate + NADH => Glycerol 3-phosphate + NAD; catalysed by Glycerol-3-phosphate dehydrogenase [NAD(+)], cytoplasmic (GPD1)
2. Isotetradecanoyl-CoA + Glycerol 3-phosphate => Coenzyme A + LysoPA(i-14:0/0:0); catalysed by Glycerol-3-phosphate acyltransferase (GPAM)
3. LysoPA(i-14:0/0:0) + Isotridecanoyl-CoA => PA(i-14:0/i-13:0) + Coenzyme A; catalysed by 1-Acyl-sn-glycerol-3-phosphate acyltransferase epsilon (AGPAT5)
4. Cytidine triphosphate + PA(i-14:0/i-13:0) => Pyrophosphate + CDP-DG(i-14:0/i-13:0); catalysed by Phosphatidate cytidylyltransferase 2 (CDS2)
5. CDP-DG(i-14:0/i-13:0) + Glycerol 3-phosphate => PGP(i-14:0/i-13:0) + Cytidine monophosphate; catalysed by CDP-diacylglycerol--glycerol-3-phosphate 3-phosphatidyltransferase, mitochondrial (PGS1)

Proteins
Glycerol-3-phosphate dehydrogenase [NAD(+)], cytoplasmic (GPD1, P21695); 1-Acyl-sn-glycerol-3-phosphate acyltransferase epsilon (AGPAT5, Q9NUQ2); Phosphatidate cytidylyltransferase 2 (CDS2, O95674); CDP-diacylglycerol--glycerol-3-phosphate 3-phosphatidyltransferase, mitochondrial (PGS1, Q32NB8); Phosphatidylglycerophosphatase and protein-tyrosine phosphatase 1 (PTPMT1, Q8WUK0); Cardiolipin synthase (CRLS1, Q9UJA2); Glycerol-3-phosphate acyltransferase

Genes in the diagram
GPAM

Metabolites
CDP-DG(a-25:0/i-13:0); CDP-DG(i-14:0/i-13:0); Coenzyme A; Cytidine monophosphate; Cytidine triphosphate; Dihydroxyacetone phosphate; Glycerol 3-phosphate; Hydrogen Ion; Isotetradecanoyl-CoA; Isotridecanoyl-CoA; LysoPA(i-14:0/0:0); NAD; NADH; PA(i-14:0/i-13:0); PG(16:0/16:0); PGP(i-14:0/i-13:0); Phosphate; Pyrophosphate; Water

References
PMID 16678169, PMID 21173190, PMID 22409430, PMID 18238778, PMID 24549054, PMID 7772607, PMID 14702039, PMID 17974005